# Cardiolipin Biosynthesis CL(16:0/16:1(11Z)/16:1(9Z)/18:1(9Z)) (PW012480)

Organism: Saccharomyces cerevisiae S288C
Source: YMDB

## Proteins
Probable 1-acyl-sn-glycerol-3-phosphate acyltransferase (SLC1, YDL052C, P33333); Glycerol-3-phosphate O-acyltransferase 1 (GPT1, YBL011W, P32784); Glycerol-3-phosphate O-acyltransferase 2 (GPT2, YKR067W, P36148); Lysophospholipid acyltransferase (ALE1, YOR175C, Q08548); CDP-diacylglycerol--glycerol-3-phosphate 3-phosphatidyltransferase (PGS1, YCL004W, P25578); Phosphatidate cytidylyltransferase (CDS1, YBR029C, P38221); Cardiolipin synthase (CRD1, YDL142C, Q07560); Lipase 5 (TGL5, YOR081C, Q12043); Lipase 4 (TGL4, YKR089C, P36165); Phosphatidylglycerophosphatase GEP4, mitochondrial (GEP4, YHR100C, P38812); Taz1p (N1NWI7); Cld1p (N1P9W4); Mitochondrial distribution and morphology protein 35 (MDM35, YKL053C-A, O60200); Mitochondrial distribution and morphology protein 10 (MDM10, YAL010C, P18409); Maintenance of mitochondrial morphology protein 1 (MMM1, YLL006W, P41800); Mitochondrial distribution and morphology protein 34 (MDM34, YGL219C, P53083); Phosphatidate cytidylyltransferase, mitochondrial (TAM41, YGR046W, P53230); Protein UPS1, mitochondrial (UPS1, YLR193C, Q05776); Lysophosphatidic acid:oleoyl-CoA acyltransferase 1 (LOA1, YPR139C, Q06508); Mitochondrial distribution and morphology protein 12 (MDM12, YOL009C, Q92328)

## Metabolites
Coenzyme A; Glycerol 3-phosphate; Pyrophosphate; LPA(16:0/0:0); Cytidine triphosphate; Palmityl-CoA; Dihydroxyacetone phosphate; Cytidine monophosphate; NADPH; NADP; hexadec-2-enoyl-CoA; palmitoyl-CoA; hydron; water; phosphate; PA(16:0/16:1(9Z)); CL(16:0/16:1(11Z)/16:1(9Z)/18:1(9Z)); 1-MLCL(0:0/16:0/16:0/16:0); 2-MLCL(16:0/16:0/16:0/0:0); CDP-DG(16:0/16:1(11Z)); CDP-DG(16:1(9Z)/18:1(9Z)); PA(16:0/16:1(11Z)); PGP(16:0/16:1(11Z)); PG(16:0/16:1(11Z)); Glycerone phosphate

## Reactions of these enzymes among the pathway's metabolites
1. PA(16:0/16:1(11Z)) + Hydrogen Ion + Cytidine triphosphate => Pyrophosphate + CDP-DG(16:0/16:1(11Z)); enzyme: Phosphatidate cytidylyltransferase (CDS1), Phosphatidate cytidylyltransferase, mitochondrial (TAM41)
2. CDP-DG(16:0/16:1(11Z)) + Glycerol 3-phosphate => PGP(16:0/16:1(11Z)) + Hydrogen Ion + Cytidine monophosphate; enzyme: CDP-diacylglycerol--glycerol-3-phosphate 3-phosphatidyltransferase (PGS1)
3. PGP(16:0/16:1(11Z)) + Water => Phosphate + PG(16:0/16:1(11Z)); enzyme: Phosphatidylglycerophosphatase GEP4, mitochondrial (GEP4)
4. PG(16:0/16:1(11Z)) + CDP-DG(16:1(9Z)/18:1(9Z)) => Cytidine monophosphate + Hydrogen Ion + CL(16:0/16:1(11Z)/16:1(9Z)/18:1(9Z)); enzyme: Cardiolipin synthase (CRD1)
5. CL(16:0/16:1(11Z)/16:1(9Z)/18:1(9Z)) => 1-MLCL(0:0/16:0/16:0/16:0); enzyme: Cld1p (N1P9W4)
6. 2-MLCL(16:0/16:0/16:0/0:0) => CL(16:0/16:1(11Z)/16:1(9Z)/18:1(9Z)); enzyme: Taz1p (N1NWI7)